One subsystem of The Consensus Genome-Scale Metabolic Model of Yeast (hongzhonglu/digital_cell_course), a genome-scale metabolic model of Saccharomyces cerevisiae S288C: 8 reactions and 7 genes.

- ATP + N-acetyl-L-glutamate → ADP + N-acetyl-L-gamma-glutamyl phosphate in the mitochondrion. acetylglutamate kinase (EC 1.2.1.38, 2.7.2.8), encoded by ARG56 [YER069W]. KEGG R02649; MetaNetX MNXR95256.
- H+ + N-acetyl-L-gamma-glutamyl phosphate + NADPH → 2-acetamido-5-oxopentanoate + NADP(+) + phosphate in the mitochondrion. N-acetyl-g-glutamyl-phosphate reductase (EC 1.2.1.38, 2.7.2.8), encoded by ARG56 [YER069W]. KEGG R03443; MetaNetX MNXR95530.
- 2-acetamido-5-oxopentanoate + L-glutamate → 2-oxoglutarate + N(2)-acetyl-L-ornithine in the mitochondrion. acteylornithine transaminase (EC 2.6.1.11), encoded by ARG8 [YOL140W]. KEGG R02283; MetaNetX MNXR95388.
- L-glutamate + N(2)-acetyl-L-ornithine → N-acetyl-L-glutamate + ornithine in the mitochondrion. ornithine transacetylase (EC 2.3.1.1, 2.3.1.35), encoded by ARG7 [YMR062C]. KEGG R02282; MetaNetX MNXR102221.
- H2O + L-arginine → ornithine + urea in the cytoplasm. arginase (EC 3.5.3.1), encoded by CAR1 [YPL111W]. KEGG R00551; MetaNetX MNXR95945.
- carbamoyl phosphate + ornithine → H+ + L-citrulline + phosphate in the cytoplasm. ornithine carbamoyltransferase (EC 2.1.3.3), encoded by ARG3 [YJL088W]. KEGG R01398; MetaNetX MNXR102137.
- ATP + L-aspartate + L-citrulline ⇌ (N(omega)-L-arginino)succinic acid + AMP + diphosphate + H+ in the cytoplasm. argininosuccinate synthase (EC 6.3.4.5), encoded by ARG1 [YOL058W]. PMID 35347. KEGG R01954; MetaNetX MNXR138060. MetaNetX ID curated (PR #220)
- (N(omega)-L-arginino)succinic acid ⇌ fumarate + L-arginine in the cytoplasm. argininosuccinate lyase (EC 4.3.2.1), encoded by ARG4 [YHR018C]. KEGG R01086; MetaNetX MNXR138059. MetaNetX ID curated (PR #220)

Genes: ARG56, ARG8, CAR1, ARG4, ARG1, ARG3, ARG7

Subsystem: Arginine biosynthesis